Glycine, serine and threonine metabolism in Pseudomonas sp. UW4
Subsystem of Path2Models BMID000000142352, a genome-scale metabolic model of Pseudomonas sp. UW4. It holds 31 reactions and 47 genes.
The model assigns no subsystems; reactions are grouped by the KEGG pathway of their KEGG reaction, so a group may be only a fragment of its pathway. Arrows are two-way because the pipeline did not curate directions.

- 2-oxoglutarate + L-2,4-diazaniumylbutyrate <=> L-aspartate 4-semialdehyde + L-glutamate in the intracellular. L-2,4-diaminobutyrate:2-oxoglutarate 4-aminotransferase (EC 2.6.1.-, 2.6.1.76), encoded by PputUW4_01500.
- H(+) + 4-phosphonato-L-aspartic acid(2-) + NADPH <=> L-aspartate 4-semialdehyde + NADP(+) + phosphate in the intracellular. L-Aspartate-4-semialdehyde:NADP+ oxidoreductase (phosphorylating) (EC 1.2.1.11), encoded by PputUW4_03447.
- H(+) + NADH(2-) + L-aspartate 4-semialdehyde <=> L-homoserine zwitterion + NAD(+) in the intracellular. L-Homoserine:NAD+ oxidoreductase (EC 1.1.1.3), encoded by PputUW4_02644 or PputUW4_04427.
- H(+) + O-phosphonato-L-homoserine(2-) + ADP <=> ATP + L-homoserine zwitterion in the intracellular. ATP:L-homoserine O-phosphotransferase (EC 2.7.1.39), encoded by PputUW4_00068 or PputUW4_03664.
- H(+) + L-aspartate 4-semialdehyde + NADPH <=> L-homoserine zwitterion + NADP(+) in the intracellular. L-homoserine:NADP+ oxidoreductase (EC 1.1.1.3), encoded by PputUW4_02644 or PputUW4_04427.
- H(+) + 3-hydroxypyruvate + NADPH <=> D-glycerate + NADP(+) in the intracellular. D-Glycerate:NADP+ 2-oxidoreductase (EC 1.1.1.79, 1.1.1.81, 1.1.1.92), encoded by PputUW4_03822.
- H(+) + 3-phospho-D-glycerate + ADP <=> D-glycerate + ATP in the intracellular. ATP:(R)-glycerate 3-phosphotransferase (EC 2.7.1.31), encoded by PputUW4_02428.
- H(+) + NADH(2-) + 3-hydroxypyruvate <=> D-glycerate + NAD(+) in the intracellular. D-Glycerate:NAD+ 2-oxidoreductase (EC 1.1.1.26, 1.1.1.29, 1.1.1.79, 1.1.1.81), encoded by PputUW4_03822.
- H(+) + NADH(2-) + 3-phospho-hydroxypyruvate <=> 3-phospho-D-glycerate + NAD(+) in the intracellular. 3-Phospho-D-glycerate:NAD+ 2-oxidoreductase (EC 1.1.1.95), encoded by PputUW4_01808 or PputUW4_05182.
- 3-phospho-D-glycerate <=> 2-phospho-D-glycerate in the intracellular. 2-Phospho-D-glycerate 2,3-phosphomutase (EC 5.4.2.1, 5.4.2.4), encoded by PputUW4_00276.
- H(+) + NADH(2-) + lipoylprotein <=> dihydrolipoylprotein + NAD(+) in the intracellular. dihydrolipoylprotein:NAD+ oxidoreductase (EC 1.8.1.4), encoded by PputUW4_02965 or PputUW4_03799 or PputUW4_05411.
- NH4(+) + dihydrolipoylprotein + (6R)-5,10-methylenetetrahydrofolate <=> (6S)-5,6,7,8-tetrahydrofolate + S(8)-aminomethyldihydrolipoylprotein in the intracellular. S-aminomethyldihydrolipoylprotein:(6S)-tetrahydrofolate aminomethyltransferase (ammonia-forming) (EC 2.1.2.10), encoded by PputUW4_04283 or PputUW4_05230 or PputUW4_01863 or PputUW4_04696 or PputUW4_05012.
- CO(2) + S(8)-aminomethyldihydrolipoylprotein <=> glycine + lipoylprotein in the intracellular. glycine:lipoylprotein oxidoreductase (decarboxylating and acceptor-aminomethylating) (EC 1.4.4.2), encoded by PputUW4_04281 or PputUW4_05228.
- glycine + acetaldehyde <=> L-allothreonine zwitterion in the intracellular. L-Allothreonine acetaldehyde-lyase (EC 4.1.2.48, 4.1.2.49, 4.1.2.5), encoded by PputUW4_02275 or PputUW4_04166 or PputUW4_05014.
- H2O + sarcosine + dioxygen <=> hydrogen peroxide + glycine + formaldehyde in the intracellular. sarcosine:oxygen oxidoreductase (demethylating) (EC 1.5.3.1), encoded by PputUW4_05008 or PputUW4_05009 or PputUW4_05010 or PputUW4_05011.
- H2O + Electron-transferring flavoprotein + sarcosine <=> a reduced electron-transfer flavoprotein + glycine + formaldehyde in the intracellular. sarcosine:electron-transfer flavoprotein oxidoreductase (demethylating) (EC 1.5.8.3), encoded by PputUW4_05008 or PputUW4_05009 or PputUW4_05010 or PputUW4_05011.
- (6R)-5,10-methylenetetrahydrofolate + H2O + glycine <=> L-serine + (6S)-5,6,7,8-tetrahydrofolate in the intracellular. 5,10-Methylenetetrahydrofolate:glycine hydroxymethyltransferase (EC 2.1.2.1), encoded by PputUW4_01863 or PputUW4_04696 or PputUW4_05012 or PputUW4_04283 or PputUW4_05230.
- H2O + L-cystathionine dizwitterion <=> homocysteine zwitterion + L-serine in the intracellular. L-serine hydro-lyase (adding homocysteine; L-cystathionine-forming) (EC 4.2.1.22), encoded by PputUW4_03161.
- homocysteine zwitterion + betaine <=> N,N-dimethylglycine zwitterion + L-methionine zwitterion in the intracellular. Trimethylaminoacetate:L-homosysteine S-methyltransferase (EC 2.1.1.5), encoded by PputUW4_02038 or PputUW4_02354.
- H2O + O-phospho-L-serine <=> L-serine + phosphate in the intracellular. O-phospho-L-serine phosphohydrolase (EC 3.1.3.2, 3.1.3.26, 3.1.3.3, 3.1.3.8), encoded by PputUW4_00434 or PputUW4_03664.
- NH4(+) + pyruvate <=> L-serine in the intracellular. L-serine ammonia-lyase (EC 4.2.1.13, 4.3.1.15, 4.3.1.17, 4.3.1.19), encoded by PputUW4_00833 or PputUW4_04282 or PputUW4_05041 or PputUW4_02508 or PputUW4_02706 or PputUW4_05176.
- H(+) + CMP + 3-sn-phosphatidyl-L-serine <=> a CDP-diacylglycerol + L-serine in the intracellular. CDP-diacylglycerol:L-serine 3-phosphatidyltransferase (EC 2.7.8.8), encoded by PputUW4_02783 or PputUW4_04610.
- H2O + D-glyceraldehyde 3-phosphate + L-tryptophan zwitterion <=> L-serine + (1S,2R)-1-C-(indol-3-yl)glycerol 3-phosphate(2-) in the intracellular. L-serine hydro-lyase [adding 1-C-(indol-3-yl)glycerol 3-phosphate; L-tryptophan and glyceraldehyde-3-phosphate-forming] (EC 4.2.1.20), encoded by PputUW4_00095 or PputUW4_00096.
- H2O + L-cysteine zwitterion <=> H(+) + L-serine + hydrogen sulfide in the intracellular. L-serine hydro-lyase (adding hydrogen sulfide, L-cysteine-forming) (EC 4.2.1.22, 4.4.1.1), encoded by PputUW4_03161.
- L-serine + glyoxylate <=> glycine + 3-hydroxypyruvate in the intracellular. L-Serine:glyoxylate aminotransferase (EC 2.6.1.45), encoded by PputUW4_01863 or PputUW4_04696 or PputUW4_05012.
- glycine + acetaldehyde <=> L-threonine zwitterion in the intracellular. L-threonine acetaldehyde-lyase (glycine-forming) (EC 4.1.2.48, 4.1.2.5), encoded by PputUW4_02275 or PputUW4_04166 or PputUW4_05014.
- NH4(+) + 2-oxobutanoate <=> L-threonine zwitterion in the intracellular. L-threonine ammonia-lyase (2-oxobutanoate-forming) (EC 4.3.1.19), encoded by PputUW4_02508 or PputUW4_02706 or PputUW4_05176.
- O-phosphonato-L-homoserine(2-) + H2O <=> L-threonine zwitterion + phosphate in the intracellular. O-phospho-L-homoserine phosphate-lyase (adding water;L-threonine-forming) (EC 4.2.3.1, 4.2.99.2), encoded by PputUW4_02646 or PputUW4_04426.
- 2-oxoglutarate + O-phospho-L-serine <=> 3-phospho-hydroxypyruvate + L-glutamate in the intracellular. 3-Phosphoserine:2-oxoglutarate aminotransferase (EC 2.6.1.52), encoded by PputUW4_01359.
- ATP + L-aspartate(1-) <=> 4-phosphonato-L-aspartic acid(2-) + ADP in the intracellular. ATP:L-aspartate 4-phosphotransferase (EC 2.7.2.4), encoded by PputUW4_04164.
- NH4(+) + hydrogen peroxide + methylglyoxal <=> ammonioacetone + H2O + dioxygen in the intracellular. aminoacetone:oxygen oxidoreductase(deaminating) (EC 1.4.3.21, 1.4.3.4), encoded by PputUW4_05086.